One subsystem of Lreu_ATCC53608 (Lactobacillus_reuteri_MM41A_GEM), a genome-scale metabolic model of Limosilactobacillus reuteri: 5 reactions and 9 genes.
The model file names no subsystems; reactions are grouped by the subsystem or pathway that their identifiers have in BiGG, VMH, KEGG or MetaCyc, so a group may be only a fragment of its pathway.

1. Allantoinase, EC 3.5.2.5
   Allantoin + H2O → Allantoate + H+  (cytosol)
   Genes: LRATCC53608_RS09365
   Rhea 30819, 30820; MetaNetX MNXR95769

2. Carbamate kinase, EC 2.7.2.2
   ATP + CO2 + Ammonium ⇌ ADP + Carbamoyl phosphate + 2 H+  (cytosol)
   Genes: LLMG_RS11580_missing or LRATCC53608_RS07565
   Rhea 10152, 10153; KEGG R00150; MetaNetX MNXR96482

3. NADH:flavorubredoxin oxidoreductase, EC 1.7.1.14
   H+ + NADH + 2 Nitric oxide → H2O + Nitrous oxide + NAD+  (cytosol)
   Genes: LRATCC53608_RS00370 and b2710_missing
   Rhea 29607, 29608; KEGG R02492; MetaNetX MNXR101954

4. nitrate reductase NADH
   H+ [cytosol] + NADH [cytosol] + Nitrate [default] → H2O [cytosol] + NAD+ [cytosol] + Nitrite [default]
   Genes: LRATCC53608_RS04850 and LRATCC53608_RS04855 and LRATCC53608_RS04860 and LRATCC53608_RS04865

5. nitrate reductase NADPH
   H+ [cytosol] + NADPH [cytosol] + Nitrate [default] → H2O [cytosol] + NADP+ [cytosol] + Nitrite [default]
   Genes: LRATCC53608_RS04850 and LRATCC53608_RS04855 and LRATCC53608_RS04860 and LRATCC53608_RS04865

Genes: LRATCC53608_RS09365, LLMG_RS11580_missing, LRATCC53608_RS07565, LRATCC53608_RS00370, b2710_missing, LRATCC53608_RS04850, LRATCC53608_RS04855, LRATCC53608_RS04860, LRATCC53608_RS04865

Subsystem: Nitrogen metabolism